Path2Models BMID000000140311: Purine metabolism
Organism: Methanothermus fervidus (strain ATCC 43054 / DSM 2088 / JCM 10308 / V24 S)
65 reactions and 89 genes.
The model assigns no subsystems; reactions are grouped by the KEGG pathway of their KEGG reaction, so a group may be only a fragment of its pathway. Arrows are two-way because the pipeline did not curate directions.

- H(+) + AMP + 5-phosphoribosyl diphosphate ⇌ ATP + D-ribose 5-phosphate in the intracellular. ATP:D-ribose-5-phosphate diphosphotransferase (EC 2.7.6.1), encoded by MFER_RS02075 or MetaCyc_GC24_427_MONOMER.
- alpha-D-ribose 1-phosphate(2-) ⇌ D-ribose 5-phosphate in the intracellular. D-Ribose 1,5-phosphomutase (EC 5.4.2.2, 5.4.2.7), encoded by glmM.
- H2O + L-glutamine zwitterion + 5-phosphoribosyl diphosphate ⇌ diphosphate(3-) + 5-phosphonato-D-ribosylaminium(1-) + L-glutamate in the intracellular. 5-phosphoribosylamine:diphosphate phospho-alpha-D-ribosyltransferase (glutamate-amidating) (EC 2.4.2.14), encoded by purF or MetaCyc_GC24_392_MONOMER.
- H2O + 5'-xanthylate(2-) + ATP + L-glutamine zwitterion ⇌ 2 H(+) + diphosphate(3-) + GMP(3-) + AMP + L-glutamate in the intracellular. Xanthosine-5'-phosphate:L-glutamine amido-ligase (AMP-forming) (EC 6.3.4.1, 6.3.5.2), encoded by MFER_RS02590 or guaA or MetaCyc_GC24_533_MONOMER or MetaCyc_GC24_534_MONOMER.
- H2O + ATP + L-glutamine zwitterion + N(2)-formyl-N(1)-(5-phospho-D-ribosyl)glycinamide(2-) ⇌ H(+) + 2-(Formamido)-N1-(5-prime-phosphoribosyl)acetamidine + ADP + L-glutamate + phosphate in the intracellular. 5'-Phosphoribosylformylglycinamide:L-glutamine amido-ligase (ADP-forming) (EC 6.3.5.3), encoded by purL or purQ or purS or MetaCyc_GC24_1352_MONOMER or MetaCyc_GC24_1164_MONOMER or MetaCyc_GC24_1351_MONOMER.
- H(+) + ATP + 2-(Formamido)-N1-(5-prime-phosphoribosyl)acetamidine ⇌ H(+) + 5-amino-1-(5-phosphonato-D-ribosyl)imidazol-3-ium + ADP + phosphate in the intracellular. 2-(Formamido)-N1-(5-phosphoribosyl)acetamidine cyclo-ligase (ADP-forming) (EC 6.3.3.1), encoded by purM or MetaCyc_GC24_405_MONOMER.
- 2 H(+) + 5-amino-1-(5-phosphonato-D-ribosyl)imidazole-4-carboxylate ⇌ CO(2) + 5-amino-1-(5-phosphonato-D-ribosyl)imidazol-3-ium in the intracellular. 1-(5-phospho-D-ribosyl)-5-amino-4-imidazolecarboxylate carboxy-lyase (EC 4.1.1.21), encoded by MetaCyc_GC24_990_MONOMER.
- 2 H(+) + carbamoyl phosphate(2-) + ADP ⇌ CO(2) + NH4(+) + ATP in the intracellular. ATP:carbamate phosphotransferase (EC 2.7.2.2), no gene assigned.
- H(+) + adenine + H2O ⇌ NH4(+) + hypoxanthine in the intracellular. Adenine aminohydrolase (EC 3.5.4.2), encoded by ade or MetaCyc_GC24_551_MONOMER.
- hypoxanthine + 5-phosphoribosyl diphosphate ⇌ diphosphate(3-) + IMP(2-) in the intracellular. IMP:diphosphate phospho-D-ribosyltransferase (EC 2.4.2.8), encoded by MetaCyc_GC24_1049_MONOMER.
- IMP(2-) + H2O ⇌ 5-formamido-1-(5-phospho-D-ribosyl)imidazole-4-carboxamide(2-) in the intracellular. IMP 1,2-hydrolase (decyclizing) (EC 2.1.2.3, 3.5.4.10), encoded by MFER_RS01630 or MetaCyc_GC24_334_MONOMER.
- ATP + 5-amino-1-(5-phospho-D-ribosyl)imidazole-4-carboxamide(2-) + formate ⇌ 5-formamido-1-(5-phospho-D-ribosyl)imidazole-4-carboxamide(2-) + ADP + phosphate in the intracellular. 5-formaminoimidazole-4-carboxamide-1-beta-D-ribofuranosyl 5'-monophosphate synthetase (EC 6.3.4.-), encoded by MFER_RS01980.
- 10-formyltetrahydrofolate(2-) + 5-amino-1-(5-phospho-D-ribosyl)imidazole-4-carboxamide(2-) ⇌ 5-formamido-1-(5-phospho-D-ribosyl)imidazole-4-carboxamide(2-) + (6S)-5,6,7,8-tetrahydrofolate in the intracellular. 10-Formyltetrahydrofolate:5'-phosphoribosyl-5-amino-4-imidazolecarboxamide formyltransferase (EC 2.1.2.3), encoded by MFER_RS01980.
- H(+) + IMP(2-) + L-aspartate(1-) + GTP ⇌ 2 H(+) + GDP(2-) + N(6)-(1,2-dicarboxylatoethyl)-AMP(4-) + phosphate in the intracellular. IMP:L-aspartate ligase (GDP-forming) (EC 6.3.4.4), encoded by MFER_RS05280 or MetaCyc_GC24_1077_MONOMER.
- AMP + fumarate(2-) ⇌ N(6)-(1,2-dicarboxylatoethyl)-AMP(4-) in the intracellular. N6-(1,2-dicarboxyethyl)AMP AMP-lyase (fumarate-forming) (EC 4.3.2.2), encoded by purB or MetaCyc_GC24_599_MONOMER.
- thioredoxin + GDP(2-) ⇌ thioredoxin disulfide + H2O + dGDP in the intracellular. 2'-Deoxyguanosine 5'-diphosphate:oxidized-thioredoxin 2'-oxidoreductase (EC 1.17.4.1), encoded by MFER_RS06250 or MetaCyc_GC24_1264_MONOMER.
- H(+) + ATP + dGDP ⇌ dGTP(3-) + ADP in the intracellular. ATP:dGDP phosphotransferase (EC 2.7.4.6), encoded by ndk or MetaCyc_GC24_465_MONOMER.
- thioredoxin + GTP ⇌ thioredoxin disulfide + H2O + dGTP(3-) in the intracellular. 2'-Deoxyguanosine 5'-triphosphate:oxydized-thioredoxin 2'-oxidoreductase (EC 1.17.4.2), encoded by nrdD.
- diphosphate(3-) + DNA ⇌ dGTP(3-) + DNA in the intracellular. Deoxyguanosine 5'-triphosphate:DNA deoxynucleotidyltransferase (DNA-directed) (EC 2.7.7.7), encoded by MFER_RS01140 or MFER_RS03065 or polC or MFER_RS04605 or MFER_RS06095.
- H2O + dGTP(3-) ⇌ H(+) + diphosphate(3-) + dGMP(2-) in the intracellular. 2'-Deoxyguanosine 5'-triphosphate diphosphohydrolase (EC 3.5.4.25, 3.6.1.-, 3.6.1.19, 3.6.1.23, 3.6.1.55, 3.6.1.56), encoded by MFER_RS04625.
- H2O + dGMP(2-) ⇌ 2'-deoxyguanosine + phosphate in the intracellular. 2'-Deoxyguanosine 5'-monophosphate phosphohydrolase (EC 3.1.3.2, 3.1.3.31, 3.1.3.5, 3.1.3.6, 3.6.1.11), encoded by surE.
- H(+) + dGMP(2-) + ADP ⇌ ATP + 2'-deoxyguanosine in the intracellular. ATP:deoxyguanosine 5'-phosphotransferase (EC 2.7.1.113, 2.7.1.74), encoded by surE.
- ATP ⇌ diphosphate(3-) + 3',5'-cyclic AMP(1-) in the intracellular. ATP diphosphate-lyase (cyclizing; 3',5'-cyclic-AMP-forming) (EC 4.6.1.1), encoded by cyaB or MetaCyc_GC24_1168_MONOMER.
- ATP + A 3'-phosphopolynucleotide ⇌ diphosphate(3-) + A 3'-phosphopolynucleotide in the intracellular. ATP:polynucleotide adenylyltransferase (EC 2.7.7.19, 2.7.7.48, 2.7.7.6), encoded by spt4 or MFER_RS02230 or rpoA2 or MFER_RS03300 or rpoB or MFER_RS03310 or MFER_RS03315 or MFER_RS04215 or MFER_RS04510 or MFER_RS04530 or MFER_RS04540 or MFER_RS05120 or MFER_RS05155 or MFER_RS05170.
- A 3'-phosphopolynucleotide + GTP ⇌ diphosphate(3-) + A 3'-phosphopolynucleotide in the intracellular. GTP:RNA guanylyltransferase (DNA-directed) (EC 2.7.7.48, 2.7.7.6), encoded by spt4 or MFER_RS02230 or rpoA2 or MFER_RS03300 or rpoB or MFER_RS03310 or MFER_RS03315 or MFER_RS04215 or MFER_RS04510 or MFER_RS04530 or MFER_RS04540 or MFER_RS05120 or MFER_RS05155 or MFER_RS05170.
- diphosphate(3-) + DNA ⇌ dATP + DNA in the intracellular. Deoxyadenosine 5'-triphosphate:DNA deoxynucleotidyltransferase (DNA-directed) (EC 2.7.7.7), encoded by MFER_RS01140 or MFER_RS03065 or polC or MFER_RS04605 or MFER_RS06095.
- thioredoxin + ATP ⇌ thioredoxin disulfide + H2O + dATP in the intracellular. 2'-Deoxyadenosine 5'-triphosphate:oxydized-thioredoxin 2'-oxidoreductase (EC 1.17.4.2), encoded by nrdD.
- ATP + dADP ⇌ dATP + ADP in the intracellular. ATP:dADP phosphotransferase (EC 2.7.4.6), encoded by ndk or MetaCyc_GC24_465_MONOMER.
- pyruvate + dATP ⇌ H(+) + dADP + phosphoenolpyruvate in the intracellular. dATP:pyruvate 2-O-phosphotransferase (EC 2.7.1.40), encoded by ndk.
- thioredoxin + ADP ⇌ thioredoxin disulfide + H2O + dADP in the intracellular. 2'-Deoxyadenosine 5'-diphosphate:oxidized-thioredoxin 2'-oxidoreductase (EC 1.17.4.1), encoded by MFER_RS06250.
- dADP + ADP ⇌ ATP + dAMP in the intracellular. ATP:dAMP phosphotransferase (EC 2.7.4.11, 2.7.4.3), encoded by MFER_RS00475 or MFER_RS04460.
- H2O + dAMP ⇌ 2'-deoxyadenosine + phosphate in the intracellular. 2'-Deoxyadenosine 5'-monophosphate phosphohydrolase (EC 3.1.3.5), encoded by surE.
- H(+) + dAMP + ADP ⇌ ATP + 2'-deoxyadenosine in the intracellular. ATP:deoxyadenosine 5'-phosphotransferase (EC 2.7.1.74, 2.7.1.76), encoded by surE.
- pyruvate + ATP ⇌ H(+) + ADP + phosphoenolpyruvate in the intracellular. ATP:pyruvate 2-O-phosphotransferase (EC 2.7.1.40), encoded by ndk or ppsA.
- H(+) + pyruvate + GTP ⇌ H(+) + GDP(2-) + phosphoenolpyruvate in the intracellular. GTP:pyruvate 2-O-phosphotransferase (EC 2.7.1.40), encoded by ndk.
- H(+) + GTP + ADP ⇌ ATP + GDP(2-) in the intracellular. ATP:GDP phosphotransferase (EC 2.7.4.6, 2.7.4.8), encoded by ndk or MetaCyc_GC24_465_MONOMER.
- H(+) + H2O + GTP ⇌ H(+) + GDP(2-) + phosphate in the intracellular. GTP phosphohydrolase (EC 3.6.1.15, 3.6.1.3, 3.6.1.5, 3.6.5.-, 3.6.5.1, 3.6.5.2, 3.6.5.3, 3.6.5.4, 3.6.5.5, 3.6.5.6, 3.6.5.n1), no gene assigned.
- pyruvate + dGTP(3-) ⇌ H(+) + dGDP + phosphoenolpyruvate in the intracellular. dGTP:pyruvate 2-O-phosphotransferase (EC 2.7.1.40), encoded by ndk.
- adenine + 5-phosphoribosyl diphosphate ⇌ diphosphate(3-) + AMP in the intracellular. AMP:diphosphate phospho-D-ribosyltransferase (EC 2.4.2.7, 2.4.2.8), encoded by hpt or MetaCyc_GC24_1049_MONOMER.
- 2 H(+) + diphosphate(3-) + GMP(3-) + AMP ⇌ NH4(+) + 5'-xanthylate(2-) + ATP in the intracellular. Xanthosine-5'-phosphate:ammonia ligase (AMP-forming) (EC 6.3.4.1, 6.3.5.2), encoded by MFER_RS02590 or guaA or MetaCyc_GC24_533_MONOMER.
- H(+) + NADH(2-) + 5'-xanthylate(2-) ⇌ IMP(2-) + H2O + NAD(+) in the intracellular. IMP:NAD+ oxidoreductase (EC 1.1.1.205), encoded by guaB or MFER_RS06305 or MetaCyc_GC24_205_MONOMER.
- inosine + phosphate ⇌ IMP(2-) + H2O in the intracellular. Inosine 5'-monophosphate phosphohydrolase (EC 3.1.3.1, 3.1.3.31, 3.1.3.5), encoded by surE.
- H2O + ITP(3-) ⇌ H(+) + diphosphate(3-) + IMP(2-) in the intracellular. Inosine 5'-triphosphate pyrophosphohydrolase (EC 3.6.1.-, 3.6.1.19, 3.6.1.8), encoded by MFER_RS04625.
- H(+) + IMP(2-) + ADP ⇌ ATP + inosine in the intracellular. ATP:inosine 5'-phosphotransferase (EC 2.7.1.73), encoded by MetaCyc_GC24_200_MONOMER.
- H2O + GTP ⇌ H(+) + diphosphate(3-) + GMP(3-) in the intracellular. GTP diphosphohydrolase (diphosphate-forming) (EC 3.5.4.25, 3.6.1.19, 3.6.1.55, 3.6.1.8, 3.6.1.9), encoded by MFER_RS04625.
- guanosine + phosphate ⇌ GMP(3-) + H2O in the intracellular. Guanosine 5'-monophosphate phosphohydrolase (EC 3.1.3.1, 3.1.3.2, 3.1.3.25, 3.1.3.31, 3.1.3.5, 3.1.3.6, 3.6.1.11), encoded by surE.
- guanine + 5-phosphoribosyl diphosphate ⇌ diphosphate(3-) + GMP(3-) in the intracellular. GMP:diphosphate 5-phospho-alpha-D-ribosyltransferase (EC 2.4.2.22, 2.4.2.7, 2.4.2.8), encoded by hpt.
- H(+) + GMP(3-) + ADP ⇌ ATP + guanosine in the intracellular. ATP:guanosine 5'-phosphotransferase (EC 2.7.1.73), encoded by MetaCyc_GC24_200_MONOMER.
- H(+) + diphosphate(3-) + 5'-xanthylate(2-) ⇌ XTP(3-) + H2O in the intracellular. XTP pyrophosphohydrolase (EC 3.6.1.-, 3.6.1.19), encoded by MFER_RS04625.
- dITP + H2O ⇌ H(+) + diphosphate(3-) + dIMP in the intracellular. 2'-Deoxyinosine-5'-triphosphate pyrophosphohydrolase (EC 3.6.1.-, 3.6.1.19), encoded by MFER_RS04625.
- diphosphate(3-) + 3',5'-cyclic GMP(1-) ⇌ GTP in the intracellular. GTP diphosphate-lyase (cyclizing; 3',5'-cyclic-GMP-forming) (EC 4.6.1.1, 4.6.1.2), encoded by cyaB.
- 5-phosphoribosyl diphosphate + 5-amino-4-imidazolecarboxyamide ⇌ diphosphate(3-) + 5-amino-1-(5-phospho-D-ribosyl)imidazole-4-carboxamide(2-) in the intracellular. 1-(5'-Phosphoribosyl)-5-amino-4-imidazolecarboxamide:pyrophosphate phosphoribosyltransferase (EC 2.4.2.7), encoded by hpt.
- (2S)-2-[5-amino-1-(5-O-phosphonato-beta-D-ribosyl)imidazole-4-carboxamido]succinate ⇌ 5-amino-1-(5-phospho-D-ribosyl)imidazole-4-carboxamide(2-) + fumarate(2-) in the intracellular. 1-(5'-Phosphoribosyl)-5-amino-4-(N-succinocarboxamide)-imidazole AMP-lyase (EC 4.3.2.2), encoded by purB or MetaCyc_GC24_599_MONOMER.
- H(+) + ATP + sulfate ⇌ diphosphate(3-) + adenosine 5'-phosphosulfate in the intracellular. ATP:sulfate adenylyltransferase (EC 2.7.7.4), encoded by MetaCyc_GC24_669_MONOMER.
- H2O + 5'-xanthylate(2-) ⇌ xanthosine + phosphate in the intracellular. Xanthosine 5'-phosphate phosphohydrolase (EC 3.1.3.5), encoded by surE.
- H(+) + N(1)-(5-phospho-D-ribosyl)glycinamide(1-) + ADP + phosphate ⇌ glycine + ATP + 5-phosphonato-D-ribosylaminium(1-) in the intracellular. 5-Phospho-D-ribosylamine:glycine ligase (ADP-forming) (EC 6.3.4.13), encoded by purD or MetaCyc_GC24_57_MONOMER.
- H(+) + (2S)-2-[5-amino-1-(5-O-phosphonato-beta-D-ribosyl)imidazole-4-carboxamido]succinate + ADP + phosphate ⇌ ATP + L-aspartate(1-) + 5-amino-1-(5-phosphonato-D-ribosyl)imidazole-4-carboxylate in the intracellular. 1-(5-Phosphoribosyl)-5-amino-4-carboxyimidazole:L-aspartate ligase (ADP-forming) (EC 6.3.2.6), encoded by MFER_RS06705 or MetaCyc_GC24_1353_MONOMER.
- 5-amino-1-(5-phosphonato-D-ribosyl)imidazole-4-carboxylate ⇌ 5-carboxylatoamino-1-(5-O-phosphonato-D-ribosyl)imidazole(3-) in the intracellular. 5-carboxyamino-1-(5-phospho-D-ribosyl)imidazole carboxymutase (EC 5.4.99.18), encoded by purE.
- ATP + ADP ⇌ ATP + ADP in the intracellular. ATP:ADP phosphatransferase (EC 2.4.2.12, 2.7.4.6, 3.6.4.10), encoded by ndk.
- AMP + ATP ⇌ 2 ADP in the intracellular. ATP:AMP phosphotransferase (EC 2.7.4.3), encoded by MFER_RS00475 or MFER_RS04460 or MetaCyc_GC24_99_MONOMER or MetaCyc_GC24_185_MONOMER or MetaCyc_GC24_911_MONOMER.
- H(+) + ATP + IDP ⇌ ITP(3-) + ADP in the intracellular. ATP:IDP phosphotransferase (EC 2.7.4.6), encoded by ndk.
- dIDP + ATP ⇌ dITP + ADP in the intracellular. ATP:dIDP phosphotransferase (EC 2.7.4.6), encoded by ndk.
- H2O + ATP ⇌ H(+) + ADP + phosphate in the intracellular. ATP phosphohydrolase (EC 3.6.3.6), encoded by MFER_RS05755 or MFER_RS06400 or MFER_RS06405 or MFER_RS06410 or MFER_RS06415 or ahaC or MFER_RS06425 or MFER_RS07275 or MFER_RS06435 or MFER_RS06440 or MetaCyc_GC24_22_MONOMER or MetaCyc_GC24_581_MONOMER or MetaCyc_GC24_542_MONOMER or MetaCyc_GC24_944_MONOMER or MetaCyc_GC24_1007_MONOMER or MetaCyc_GC24_1004_MONOMER.
- H(+) + AMP + ADP ⇌ adenosine + ATP in the intracellular. ATP:adenosine 5'-phosphotransferase (EC 2.7.1.20, 2.7.1.74), encoded by surE.
- adenosine + phosphate ⇌ AMP + H2O in the intracellular. Adenosine 5'-monophosphate phosphohydrolase (EC 3.1.3.1, 3.1.3.2, 3.1.3.31, 3.1.3.5, 3.1.3.6, 3.6.1.11, 3.6.1.5, 3.6.1.9), encoded by surE.

Genes: MFER_RS02075, MetaCyc_GC24_427_MONOMER, glmM, MFER_RS06250, MetaCyc_GC24_1264_MONOMER, purF, MetaCyc_GC24_392_MONOMER, purD, MetaCyc_GC24_57_MONOMER, purM, MetaCyc_GC24_405_MONOMER, purB, MetaCyc_GC24_599_MONOMER, MFER_RS06705, MetaCyc_GC24_1353_MONOMER, MFER_RS01630, MetaCyc_GC24_334_MONOMER, cyaB, MetaCyc_GC24_1168_MONOMER, spt4, MFER_RS02230, rpoA2, MFER_RS03300, rpoB, MFER_RS03310, MFER_RS03315, MFER_RS04215, MFER_RS04510, MFER_RS04530, MFER_RS04540, MFER_RS05120, MFER_RS05155, MFER_RS05170, nrdD, MFER_RS01140, MFER_RS03065, polC, MFER_RS04605, MFER_RS06095, ndk, MetaCyc_GC24_465_MONOMER, MFER_RS00475, MFER_RS04460, MetaCyc_GC24_99_MONOMER, MetaCyc_GC24_185_MONOMER, MetaCyc_GC24_911_MONOMER, MFER_RS05280, MetaCyc_GC24_1077_MONOMER, surE, hpt, MetaCyc_GC24_1049_MONOMER, ade, MetaCyc_GC24_551_MONOMER, guaB, MFER_RS06305, MetaCyc_GC24_205_MONOMER, MFER_RS02590, guaA, MetaCyc_GC24_533_MONOMER, MetaCyc_GC24_534_MONOMER, purL, purQ, purS, MetaCyc_GC24_1352_MONOMER, MetaCyc_GC24_1164_MONOMER, MetaCyc_GC24_1351_MONOMER, MFER_RS04625, MFER_RS01980, purE, MFER_RS05755, MFER_RS06400, MFER_RS06405, MFER_RS06410, MFER_RS06415, ahaC, MFER_RS06425, MFER_RS07275, MFER_RS06435, MFER_RS06440, MetaCyc_GC24_22_MONOMER, MetaCyc_GC24_581_MONOMER, MetaCyc_GC24_542_MONOMER, MetaCyc_GC24_944_MONOMER, MetaCyc_GC24_1007_MONOMER, MetaCyc_GC24_1004_MONOMER, ppsA, MetaCyc_GC24_990_MONOMER, MetaCyc_GC24_669_MONOMER, MetaCyc_GC24_200_MONOMER